Glycerolipid metabolism in Limosilactobacillus reuteri
Subsystem of Lactobacillus reuteri strain 117r (Tjmoutinho/Lactobacillus), a genome-scale metabolic model of Limosilactobacillus reuteri. It holds 3 reactions and 6 genes.
The model file names no subsystems; reactions are grouped by the subsystem or pathway that their identifiers have in BiGG, VMH, KEGG or MetaCyc, so a group may be only a fragment of its pathway.

1. ATP:glycerol 3-phosphotransferase (rxn00615_c), EC 2.7.1.30
   ATP + Glycerol <-> ADP + H+ + Glycerol-3-phosphate  (cytosol)
   Genes: 1598_._324_._peg_._1508

2. Glycerol:NAD+ oxidoreductase (rxn00763_c), EC 1.1.1.-, 1.1.1.1, 1.1.1.21
   NAD + Glycerol <-> NADH + H+ + D-Glyceraldehyde  (cytosol)
   Genes: 1598_._324_._peg_._2215 or 1598_._324_._peg_._2254 or 1598_._324_._peg_._838 or 1598_._324_._peg_._86

3. propane-1,3-diol:NAD+ 1-oxidoreductase (rxn02235_c), EC 1.1.1.202
   NAD + 1,3-Propanediol <-> NADH + H+ + 3-Hydroxypropanal  (cytosol)
   Genes: 1598_._324_._peg_._14 or 1598_._324_._peg_._14

Genes: 1598_._324_._peg_._1508, 1598_._324_._peg_._2215, 1598_._324_._peg_._2254, 1598_._324_._peg_._838, 1598_._324_._peg_._86, 1598_._324_._peg_._14